Others in Escherichia coli EC4437
Subsystem of AGORA2 Escherichia coli EC4437, a genome-scale metabolic model of Escherichia coli EC4437, version 2.01. It holds 6 reactions and 8 genes.

1. Carnityl-CoA dehydratse, EC 4.2.1.149
   L-Carnitinyl-CoA ⇌ crotonobetainyl-CoA + H2O  (cytosol)
   Genes: ECEC4437_RS24165 or WP_001303785.1

2. 2,3-dihydroxybenzoate adenylate synthase, EC 2.7.7.58
   2,3-Dihydroxybenzoate + ATP + H+ → (2,3-Dihydroxybenzoyl)adenylate + Diphosphate  (cytosol)
   Genes: ECEC4437_RS21325

3. Protein arginine iminohydrolase
   L-Arginyl-Protein + H2O + H+ ⇌ Ammonium + Protein L-citrulline  (cytosol)
   Genes: ECEC4437_RS21655

4. NADPH protein-disulfide oxidoreductase
   NADP+ + Protein dithiol ⇌ H+ + NADPH + Protein disulfide  (cytosol)
   Genes: ECEC4437_RS00820

5. triphosphoribosyl-dephospho-CoA synthase
   ATP + Dephospho-CoA + H+ ⇌ Adenine + 2-(5-triphosphoribosyl)-3-dephospho-CoA  (cytosol)
   Genes: ECEC4437_RS09200 or WP_001295473.1

6. Peptide-methionine thioredoxin-disulfide S-oxidoreductase
   H2O + Peptide-L-methionine + Oxidized thioredoxin ⇌ Peptide-L-methionine (R)-S-oxide + Reduced thioredoxin  (cytosol)
   Genes: ECEC4437_RS13605

Genes: ECEC4437_RS24165, WP_001303785.1, ECEC4437_RS21325, ECEC4437_RS21655, ECEC4437_RS00820, ECEC4437_RS09200, WP_001295473.1, ECEC4437_RS13605